One subsystem of model_Lplantarum_diamond_sampler (BioSystemsUM/merlinv4_paper), a genome-scale metabolic model of Lactiplantibacillus plantarum WCFS1: 4 reactions and 5 genes.

1. ATP + Acetate <=> ADP + Acetyl phosphate, EC 2.7.2.1, 2.7.2.15
   Acetate + ATP <-> ADP + Acetyl phosphate  (inside)
   Genes: lp_0310 or lp_2242 or lp_0210
   KEGG R00315

2. Acetyl-CoA + Orthophosphate <=> CoA + Acetyl phosphate, EC 2.3.1.8
   Orthophosphate + Acetyl-CoA <-> Acetyl phosphate + CoA  (inside)
   Genes: lp_0807
   KEGG R00230

3. 3-Sulfino-L-alanine <=> Hypotaurine + CO2, EC 4.1.1.15, 4.1.1.29
   3-Sulfino-L-alanine <-> Hypotaurine + CO2  (inside)
   Genes: lp_3420
   KEGG R02466

4. L-Cysteate <=> Taurine + CO2, EC 4.1.1.15, 4.1.1.29
   L-Cysteate <-> Taurine + CO2  (inside)
   Genes: lp_3420
   KEGG R01682

Genes: lp_0310, lp_2242, lp_0210, lp_3420, lp_0807

Subsystem: Taurine and hypotaurine metabolism